One subsystem of R_gnavus (DriesClose/Validation-PaRMMoSaHN), a genome-scale metabolic model of an organism or community that the file does not name: 15 reactions and 4 genes.

1. Glycerone phosphate phosphohydrolase (alkaline optimum), EC 3.1.3.2
   H2O + Glycerone-phosphate → Phosphate + Glycerone  (cytosol)
   Genes: BPNJPA_07050
   KEGG R01010; MetaNetX MNXR95764

2. 10-Formyltetrahydrofolate:L-glutamate ligase (ADP-forming), EC 6.3.2.12
   ATP + L-Glutamate + 10-Formyltetrahydrofolate → Phosphate + H+ + ADP + 10-Formyl-THF-L-glutamate  (cytosol)
   Genes: BPNJPA_12205
   MetaNetX MNXR107108

3. thiamin monophosphate phosphohydrolase, EC 3.1.3.2
   H2O + Thiamine phosphate → Phosphate + Thiamin  (cytosol)
   Genes: BPNJPA_07050
   KEGG R02135; MetaNetX MNXR104823

4. 4-Nitrophenyl phosphate phosphohydrolase, EC 3.1.3.2
   H2O + 4-Nitrophenyl phosphate → Phosphate + PNP  (cytosol)
   Genes: BPNJPA_07050
   KEGG R03024; MetaNetX MNXR107896

5. 2-amino-4-hydroxy-6-hydroxymethyl-7,8-dihydropteridine:4-aminobenzoate 2-amino-4-hydroxydihydropteridine-6-methenyltransferase, EC 2.5.1.15
   ABEE + 6-hydroxymethyl dihydropterin → H2O + Dihydropteroate  (cytosol)
   MetaNetX MNXR107926

6. 7,8-dihydropteroate:L-glutamate ligase (ADP-forming), EC 6.3.2.12
   ATP + L-Glutamate + Dihydropteroate → Phosphate + H+ + ADP + Dihydrofolate  (cytosol)
   Genes: BPNJPA_12205
   MetaNetX MNXR97403

7. 5,6,7,8-Tetrahydrofolate:NAD+ oxidoreductase, EC 1.5.1.3, 1.5.1.4
   NAD + Tetrahydrofolate ⇌ H+ + NADH + Dihydrofolate  (cytosol)
   Genes: BPNJPA_03060 or BPNJPA_06420
   KEGG R00936; MetaNetX MNXR97402

8. 5,6,7,8-Tetrahydrofolate:NADP+ oxidoreductase, EC 1.5.1.3, 1.5.1.4
   NADP + Tetrahydrofolate ⇌ H+ + NADPH + Dihydrofolate  (cytosol)
   Genes: BPNJPA_03060 or BPNJPA_06420
   KEGG R00939; MetaNetX MNXR97401

9. Dihydrofolate:NAD+ oxidoreductase, EC 1.5.1.3, 1.5.1.4
   NAD + Dihydrofolate ⇌ H+ + NADH + Folate  (cytosol)
   Genes: BPNJPA_03060 or BPNJPA_06420
   KEGG R02235; MetaNetX MNXR97399

10. Dihydrofolate:NADP+ oxidoreductase, EC 1.5.1.3, 1.5.1.4
   H+ + NADPH + Folate → NADP + Dihydrofolate  (cytosol)
   Genes: BPNJPA_03060 or BPNJPA_06420
   KEGG R02236; MetaNetX MNXR97400

11. 5,6,7,8-tetrahydrofolate:NADP+ oxidoreductase, EC 1.5.1.3, 1.5.1.4
   2 H+ + 2 NADPH + Folate → 2 NADP + Tetrahydrofolate  (cytosol)
   Genes: BPNJPA_03060 or BPNJPA_06420
   KEGG R00940; MetaNetX MNXR104810

12. 5,6,7,8-Tetrahydrofolate:NAD+ oxidoreductase, EC 1.5.1.3, 1.5.1.4
   2 H+ + 2 NADH + Folate → 2 NAD + Tetrahydrofolate  (cytosol)
   Genes: BPNJPA_03060 or BPNJPA_06420
   KEGG R00937; MetaNetX MNXR104809

13. 2-amino-4-hydroxy-6-hydroxymethyl-7,8-dihydropteridine-diphosphate:4-aminobenzoate 2-amino-4-hydroxydihydropteridine-6-methenyltransferase, EC 2.5.1.15
   ABEE + 2-Amino-4-hydroxy-6-hydroxymethyl-7-8-dihydropteridinediphosphate → PPi + H+ + Dihydropteroate  (cytosol)
   MetaNetX MNXR97439

14. 2-Amino-4-hydroxy-6-(erythro-1,2,3-trihydroxypropyl) dihydropteridine triphosphate phosphohydrolase (alkaline optimum), EC 3.1.3.2, 3.1.3.1
   3 H2O + 7,8-Dihydroneopterin 3'-triphosphate → 3 Phosphate + 2 H+ + Dihydroneopterin  (cytosol)
   Genes: BPNJPA_07050
   MetaNetX MNXR95665

15. alkaline phosphatase, EC 3.1.3.2, 3.1.3.1
   H2O + ethylphosphate → Phosphate + Ethanol  (cytosol)
   Genes: BPNJPA_07050

Subsystem: FOLATE-SYN-GS1